Exchange and demand reactions in an organism or community that the file does not name
Subsystem of lane121s003951_bin.1.p (franciscozorrilla/soil_auxo), a genome-scale metabolic model of an organism or community that the file does not name. It holds 198 reactions.

Boundary reactions, cytosol, leaves the system: Molybdate; Siroheme.

Boundary reactions, extracellular space, both ways: (R)-Propane-1,2-diol; (S)-Propane-1,2-diol; 2',3'-Cyclic AMP; 2',3'-Cyclic CMP; 2',3'-Cyclic GMP; 2',3'-Cyclic UMP; 2,5-diketo-D-gluconate; 3 AMP; 3 CMP; Guanosine 3 phosphate; 3-Methylbutanoic acid; 3 UMP; 4-Aminobenzoate; 4-Hydroxyphenylacetate; Trans 4 Hydroxy L proline; 5-Aminopentanoate; 5-Dehydro-D-gluconate; L-alanine-D-glutamate-meso-2,6-diaminoheptanedioate-D-alanine; L-alanine-D-glutamate-meso-2,6-diaminoheptanedioate; Alpha L Arabinan; L Arabinitol; L Arabinitol; Acetate; Acetoacetate; Acetaldehyde; N-Acetyl-D-glucosamine 1-phosphate; N-Acetyl-D-glucosamine; N-Acetyl-L-glutamate; O-Acetyl-L-serine; R Acetoin; Adenine; Adenosine; Agmatine; D-Alanine; L-Alanine; D-Alanyl-D-alanine; N-Acetyl-D-glucosamine(anhydrous)N-Acetylmuramic acid; L-Arabinose; L-Arginine; L-Aspartate; Biotin; Butyrate (n-C4:0); Butanesulfonate; Butanesulfonate; Benzoate; Calcium; Cellobiose; Cys Gly; Methanethiol; Choline; Chorismate; Citrate; Chloride; CO2; Coenzyme A; Co2+; Cytosine; Copper; Cu+; L-Cysteine; Cytidine; Deoxyadenosine; Decanoate (n-C10:0); Dextrin; Dihydroxyacetone; Deoxyribose; Enterochelin; Ethanolamine; Ethanesulfonate; Ethanesulfonate; Formaldehyde; Fe2+; Iron (Fe3+); Ferrypyoverdine P putida KT2440 specific; Fe-enterobactin; Folate; Formate; N-Formimidoyl-L-glutamate; D-Fructose; Sn-Glycero-3-phosphocholine; Sn-Glycero-3-phosphoethanolamine; Glycerophosphoglycerol; Sn-Glycero-3-phospho-1-inositol; Glycerophosphoserine; Beta D glucose 6 phosphate; D-Galactose; D-Galactonate; Galactomannan(n=4 repeat units mannose, alpha-1,4 man); Galactomannan(n=6 repeat units mannose, alpha-1,4 man); D-Galacturonate; D-Glucose; Glucomannan (n=4 repeat units, glc beta-1,4 man); Glucomannan (n=6 repeat units, glc beta-1,4 man); D-Gluconate; D-Glucarate; D-Glucuronate; L-Glutamine; Beta-1,3/1,4-glucan (Barley, n=4, Glc beta1->3,4 Glc); Beta-1,3/1,4-glucan (Barley, n=6, Glc beta1->3,4 Glc); Gly asn L; D-Glyceraldehyde; Glycine betaine; Glycerol 3-phosphate; Glycerol; Glycolate; Guanosine; Reduced glutathione; Guanine; H2O; Hydrogen sulfide; H+; Hexanesulfonate; L-Histidine; L-Homoserine; Hexanoate (n-C6:0); Hypoxanthine; L-Isoleucine; Myo-Inositol; Inosine; Isethionic acid; Isethionate; Potassium; Lactose; L-Leucine; Laminaribiose; L-Lysine; Alpha Methyl D glucoside; L-Malate; Maltose; Maltohexaose; Maltotriose; Maltotetraose; Mannobiose (beta-1,4); Mannotriose (beta-1,4); Mannotetraose; Beta Methylglucoside; Melibiose; Methanol; D-Methionine; L-Methionine; L methionine R oxide; Magnesium; Manganese; D-Mannitol; Molybdate; Methanesulfonate; Nicotinate; Ammonium; NMN; Nitric oxide.

Boundary reactions, extracellular space, both ways: O2; Octanoate (n-C8:0); Ornithine; Oxalate; Phenylacetaldehyde; Pentanesulfonate; Phenylpyruvate; Phosphate; (R)-Pantothenate; Propionate (n-C3:0); Propanoyl phosphate; L-Proline; L-Prolinylglycine; Putrescine; Pyoverdine P putida specific; Pyruvate; Raffinose; D-Ribose; Riboflavin C17H20N4O6; L-Rhamnose; Sulfur; D-Sorbitol; Shikimate; Sulfite; Sulfate; Spermidine; Succinate; Sulfoacetate; Sulfoacetate; Taurine; Thiamin; L-Threonine; Trehalose; L-Tryptophan; Thiosulfate; L-Tyrosine; Urea; Uridine; L-Valine; Xanthosine; Xylotriose; D-Xylose; Xylan (4 backbone units, 1 glcur side chain); Xylan (8 backbone units, 2 glcur side chain); Xylobiose; Zinc.